One subsystem of AGORA2 Staphylococcus aureus subsp aureus USA300 TCH959, a genome-scale metabolic model of Staphylococcus aureus subsp aureus USA300 TCH959, version 2.01: 8 reactions and 8 genes.

- L-alanine + H2O + NAD+ <=> H+ + NADH + Ammonium + Pyruvate in the cytosol. Alanine dehydrogenase (EC 1.4.1.1), encoded by HMPREF0776_RS06285 or HMPREF0776_RS04895.
- L-alanine <=> D-alanine in the cytosol. Alanine Racemase (EC 5.1.1.1), encoded by HMPREF0776_RS13850.
- 2 D-alanine + ATP => ADP + D-Alanyl-D-alanine + H+ + phosphate in the cytosol. D-alanine--D-alanine ligase (EC 6.3.2.4), no gene assigned.
- N(omega)-(L-Arginino)succinate <=> L-arginine + Fumarate in the cytosol. Argininosuccinate Lyase (EC 4.3.2.1), encoded by HMPREF0776_RS02305.
- L-aspartate + ATP + L-citrulline => AMP + N(omega)-(L-Arginino)succinate + H+ + Diphosphate in the cytosol. Argininosuccinate Synthase (EC 6.3.4.5), encoded by HMPREF0776_RS02310.
- L-aspartate + ATP + L-glutamine + H2O => AMP + L-asparagine + L-glutamate + H+ + Diphosphate in the cytosol. Asparagine Synthase (Glutamine-Hydrolysing) (EC 6.3.5.4), no gene assigned.
- L-asparagine + H2O => L-aspartate + Ammonium in the cytosol. L-Asparagine Amidohydrolase / Cyanoamino Acid Metabolism / Nitrogen Metabolism Ec:3.5.1.1 Ec:3.5.1.38, encoded by HMPREF0776_RS05100.
- 2-Oxoglutarate + L-aspartate <=> L-glutamate + Oxaloacetate in the cytosol. Aspartate Transaminase (EC 2.6.1.1), encoded by HMPREF0776_RS10390 or HMPREF0776_RS12745.

Subsystem: Alanine and aspartate metabolism